. (ModelSEED/MicrobiomeNotebooks): Thiamine metabolism
Organism: Bifidobacterium pseudocatenulatum DSM 20438 = JCM 1200 = LMG 10505
9 reactions and 8 genes.
The model file names no subsystems; reactions are grouped by the subsystem or pathway that their identifiers have in BiGG, VMH, KEGG or MetaCyc, so a group may be only a fragment of its pathway.

- ATP + Thiamin => AMP + TPP + H+ in the cytosol. ATP:thiamine diphosphotransferase (EC 2.7.6.2), encoded by HGADJN_06425 or HGADJN_06425.
- H2O + Thiamin => H+ + Toxopyrimidine + 4-Methyl-5--2-hydroxyethyl-thiazole in the cytosol. Thiamin hydrolase (EC 3.5.99.2), encoded by HGADJN_08695 or HGADJN_05565.
- ATP + Toxopyrimidine => ADP + H+ + 4-Amino-5-phosphomethyl-2-methylpyrimidine in the cytosol. ATP:4-amino-5-hydroxymethyl-2-methylpyrimidine 5-phosphotransferase (EC 2.7.1.49), encoded by HGADJN_06820.
- ATP + H+ + 4-Amino-5-phosphomethyl-2-methylpyrimidine => ADP + 4-Amino-2-methyl-5-diphosphomethylpyrimidine in the cytosol. ATP:4-amino-2-methyl-5-phosphomethylpyrimidine phosphotransferase (EC 2.7.4.7), encoded by HGADJN_06820.
- 4-Methyl-5--2-phosphoethyl-thiazole + 4-Amino-2-methyl-5-diphosphomethylpyrimidine => PPi + Thiamine phosphate in the cytosol. 2-methyl-4-amino-5-hydroxymethylpyrimidine-diphosphate:4-methyl-5-(2-phosphoethyl)-thiazole 2-methyl-4-aminopyridine-5-methenyltransferase (EC 2.5.1.3), encoded by HGADJN_06815.
- 2 H+ + 4-Amino-2-methyl-5-diphosphomethylpyrimidine + 2-(2-Carboxy-4-methylthiazol-5-yl)ethyl phosphate => CO2 + PPi + Thiamine phosphate in the cytosol. thiamine-phosphate diphosphorylase (EC 2.5.1.3), encoded by HGADJN_06815.
- ATP + 4-Methyl-5--2-hydroxyethyl-thiazole => ADP + H+ + 4-Methyl-5--2-phosphoethyl-thiazole in the cytosol. ATP:4-methyl-5-(2-hydroxyethyl)-thiazole 2-phosphotransferase (EC 2.7.1.50), encoded by HGADJN_06810.
- Pyruvate + H+ + Glyceraldehyde3-phosphate => CO2 + 1-deoxy-D-xylulose5-phosphate in the cytosol. 1-Deoxy-D-xylulose-5-phosphate pyruvate-lyase (carboxylating) (EC 2.2.1.7), encoded by HGADJN_02890.
- S-Adenosyl-L-methionine + AIR => Formate + L-Methionine + H+ + CO + 4-Amino-5-phosphomethyl-2-methylpyrimidine + 5'-Deoxyadenosine in the cytosol. thiC (gene name) (EC 4.1.99.17), encoded by HGADJN_04495.